One subsystem of Path2Models BMID000000141140, a genome-scale metabolic model of Burkholderia rhizoxinica (strain DSM 19002 / CIP 109453 / HKI 454): 24 reactions and 18 genes.
The model assigns no subsystems; reactions are grouped by the KEGG pathway of their KEGG reaction, so a group may be only a fragment of its pathway. Arrows are two-way because the pipeline did not curate directions.

reaction | equation | compartment | EC | gene rule | PMID
S-adenosyl-L-methionine:3-(all-trans-octaprenyl)benzene-1,2-diol 2-O-methyltransferase | H(+) + 2-methoxy-6-(all-trans-octaprenyl)phenol + S-adenosyl-L-homocysteine <=> S-adenosyl-L-methionine + 3-(all-trans-octaprenyl)benzene-1,2-diol | intracellular | 2.1.1.222, 2.1.1.64 | RBRH_00056 or MetaCyc_GJIB_709_MONOMER | -
R04987 | 3-(all-trans-octaprenyl)benzene-1,2-diol + H2O + NADP(+) <=> H(+) + 2-octaprenylphenol + dioxygen + NADPH | intracellular | 1.14.13.- | RBRH_02099 or MetaCyc_GJIB_2619_MONOMER | -
3-octaprenyl-4-hydroxybenzoate carboxy-lyase | H(+) + 4-hydroxy-3-octaprenylbenzoate <=> CO(2) + 2-octaprenylphenol | intracellular | 4.1.1.- | RBRH_01423 or RBRH_02409 or MetaCyc_GJIB_1185_MONOMER or MetaCyc_GJIB_2365_MONOMER | -
4-hydroxy-3-polyprenylbenzoate carboxy-lyase | H(+) + 4-Hydroxy-3-polyprenylbenzoate <=> CO(2) + 2-Polyprenylphenol | intracellular | 4.1.1.- | RBRH_01423 or RBRH_02409 | -
2-polyprenylphenol,NADPH:oxygen oxidoreductase (6-hydroxylating) | H2O + NADP(+) + 2-Polyprenyl-6-hydroxyphenol <=> H(+) + dioxygen + 2-Polyprenylphenol + NADPH | intracellular | - | RBRH_02099 | -
R08775 | H2O + NADP(+) + 2-Polyprenyl-3-methyl-5-hydroxy-6-methoxy-1,4-benzoquinone <=> H(+) + dioxygen + NADPH + 2-Polyprenyl-3-methyl-6-methoxy-1,4-benzoquinone | intracellular | 1.14.13.- | RBRH_03267 | -
R08774 | S-adenosyl-L-homocysteine + 2-Polyprenyl-3-methyl-6-methoxy-1,4-benzoquinone <=> S-adenosyl-L-methionine + 2-Polyprenyl-6-methoxy-1,4-benzoquinone | intracellular | 2.1.1.201 | RBRH_02102 | -
R08773 | H2O + 2-Polyprenyl-6-methoxy-1,4-benzoquinone <=> dioxygen + 2-Polyprenyl-6-methoxyphenol | intracellular | 1.14.13.- | RBRH_02057 | -
S-adenosyl-L-methionine:3-polyprenylcatechol 1-O-methyltransferase | H(+) + S-adenosyl-L-homocysteine + 2-Polyprenyl-6-methoxyphenol <=> S-adenosyl-L-methionine + 2-Polyprenyl-6-hydroxyphenol | intracellular | 2.1.1.222 | RBRH_00056 | -
R08781 | S-adenosyl-L-homocysteine + Ubiquinone <=> S-adenosyl-L-methionine + 2-Polyprenyl-3-methyl-5-hydroxy-6-methoxy-1,4-benzoquinone | intracellular | 2.1.1.114, 2.1.1.64 | RBRH_00056 | -
R05614 | H(+) + S-adenosyl-L-homocysteine + Ubiquinone-8 <=> S-adenosyl-L-methionine + 5-hydroxy-6-methoxy-3-methyl-2-octaprenyl-1,4-benzoquinone | intracellular | 2.1.1.64 | RBRH_00056 | -
R06859 | H(+) + Phylloquinone + S-adenosyl-L-homocysteine <=> S-adenosyl-L-methionine + demethylphylloquinone | intracellular | 2.1.1.163 | RBRH_02102 | -
S-adenosyl-L-methione:demethylmenaquinone methyltransferase | H(+) + S-adenosyl-L-homocysteine + Menaquinone <=> S-adenosyl-L-methionine + 2-Demethylmenaquinone | intracellular | 2.1.1.163 | RBRH_02102 | -
methyltransferase | H(+) + S-adenosyl-L-homocysteine + 2-Octaprenyl-3-methyl-6-methoxy-1,4-benzoquinone <=> S-adenosyl-L-methionine + 6-methoxy-2-octaprenyl-1,4-benzoquinone | intracellular | 2.1.1.163, 2.1.1.201 | RBRH_02102 | -
R04989 | 2-methoxy-6-(all-trans-octaprenyl)phenol + dioxygen + NADPH <=> 6-methoxy-2-octaprenyl-1,4-benzoquinone + H2O + NADP(+) | intracellular | 1.14.13.- | RBRH_02057 | -
R04984 | H(+) + H2O + NADP(+) + 2-Hexaprenyl-3-methyl-5-hydroxy-6-methoxy-1,4-benzoquinone <=> H(+) + dioxygen + NADPH + 2-Hexaprenyl-3-methyl-6-methoxy-1,4-benzoquinone | intracellular | 1.14.13.- | RBRH_03267 | -
4-Hydroxyphenylpyruvate:oxygen oxidoreductase (hydroxylating,decarboxylating) | CO(2) + homogentisate <=> 3-(4-hydroxyphenyl)pyruvate + dioxygen | intracellular | 1.13.11.27 | - | -
L-tyrosine:2-oxoglutarate aminotransferase | 2-oxoglutarate + L-tyrosine zwitterion <=> 3-(4-hydroxyphenyl)pyruvate + L-glutamate | intracellular | 2.6.1.1, 2.6.1.5, 2.6.1.57, 2.6.1.9 | RBRH_02292 or RBRH_00490 or RBRH_02874 | -
chorismate pyruvate-lyase (4-hydroxybenzoate-forming) | 4-hydroxybenzoate + pyruvate <=> chorismate(2-) | intracellular | 4.1.3.40 | RBRH_01366 or MetaCyc_GJIB_2308_MONOMER | -
chorismate hydroxymutase | chorismate(2-) <=> isochorismate(2-) | intracellular | 5.4.4.2, 5.4.99.6 | MetaCyc_GJIB_1206_MONOMER | -
Polyisopentenylpyrolinate:4-hydroxybenzoate nonaprenyltransferase | H(+) + diphosphate(3-) + 4-Hydroxy-3-polyprenylbenzoate <=> 4-hydroxybenzoate + all-trans-Polyprenyl diphosphate | intracellular | 2.5.1.-, 2.5.1.39 | RBRH_01663 | -
all-trans-octaprenyl-diphosphate:4-hydroxybenzoate 3-octaprenyltransferase | 4-hydroxybenzoate + all-trans-Octaprenyl diphosphate <=> diphosphate(3-) + 4-hydroxy-3-octaprenylbenzoate | intracellular | 2.5.1.-, 2.5.1.39 | RBRH_01663 | -
solanesyl-diphosphate:4-hydroxybenzoate nonaprenyltransferase | H(+) + diphosphate(3-) + nonaprenyl-4-hydroxybenzoate <=> 4-hydroxybenzoate + Solanesyl diphosphate | intracellular | 2.5.1.39 | - | -
R05616 | all-trans-Hexaprenyl diphosphate + 4-hydroxybenzoate <=> diphosphate(3-) + 3-hexaprenyl-4-hydroxybenzoate | intracellular | 2.5.1.-, 2.5.1.39 | - | -

Genes: RBRH_00056, MetaCyc_GJIB_709_MONOMER, RBRH_02099, MetaCyc_GJIB_2619_MONOMER, RBRH_01423, RBRH_02409, MetaCyc_GJIB_1185_MONOMER, MetaCyc_GJIB_2365_MONOMER, RBRH_01366, MetaCyc_GJIB_2308_MONOMER, RBRH_01663, RBRH_02102, RBRH_03267, RBRH_02057, RBRH_02292, RBRH_00490, RBRH_02874, MetaCyc_GJIB_1206_MONOMER

Subsystem: Ubiquinone and other terpenoid-quinone biosynthesis